Biosynthesis of nucleotide sugars - Shewanella loihica
KEGG pathway slo01250
Organism: Shewanella loihica (Prokaryotes > Bacteria > other Gammaproteobacteria > Shewanella)
Genes are placed on KEGG's reference pathway by orthology. The organism may not use every step.
Class: Pathway map

UDP-MurNAc biosynthesis, Fru-6P => UDP-MurNAc (module M00995, complete in this genome):
1) D-Fructose 6-phosphate => D-Glucosamine 6-phosphate. L-Glutamine + D-Fructose 6-phosphate <=> L-Glutamate + D-Glucosamine 6-phosphate (R00768, EC 2.6.1.16). Catalysed by glutamine---fructose-6-phosphate transaminase (isomerizing): Shew_3839.
2) D-Glucosamine 6-phosphate => alpha-D-Glucosamine 1-phosphate. alpha-D-Glucosamine 1-phosphate <=> D-Glucosamine 6-phosphate (R02060, EC 5.4.2.10). Catalysed by phosphoglucosamine mutase: Shew_2832.
3) alpha-D-Glucosamine 1-phosphate => N-Acetyl-alpha-D-glucosamine 1-phosphate. Acetyl-CoA + alpha-D-Glucosamine 1-phosphate <=> CoA + N-Acetyl-alpha-D-glucosamine 1-phosphate (R05332, EC 2.3.1.157). Catalysed by bifunctional UDP-N-acetylglucosamine pyrophosphorylase / glucosamine-1-phosphate N-acetyltransferase: Shew_3842.
4) N-Acetyl-alpha-D-glucosamine 1-phosphate => UDP-N-acetyl-alpha-D-glucosamine. UTP + N-Acetyl-alpha-D-glucosamine 1-phosphate <=> Diphosphate + UDP-N-acetyl-alpha-D-glucosamine (R00416, EC 2.7.7.23). Catalysed by bifunctional UDP-N-acetylglucosamine pyrophosphorylase / glucosamine-1-phosphate N-acetyltransferase: Shew_3842.
5) UDP-N-acetyl-alpha-D-glucosamine => UDP-N-acetyl-3-(1-carboxyvinyl)-D-glucosamine. Phosphoenolpyruvate + UDP-N-acetyl-alpha-D-glucosamine <=> UDP-N-acetyl-3-(1-carboxyvinyl)-D-glucosamine + Orthophosphate (R00660, EC 2.5.1.7). Catalysed by UDP-N-acetylglucosamine 1-carboxyvinyltransferase: Shew_3298.
6) UDP-N-acetyl-3-(1-carboxyvinyl)-D-glucosamine => UDP-N-acetylmuramate. UDP-N-acetylmuramate + NAD+ <=> UDP-N-acetyl-3-(1-carboxyvinyl)-D-glucosamine + NADH + H+ (R03191, EC 1.3.1.98). Catalysed by UDP-N-acetylmuramate dehydrogenase: Shew_0141. Alternatively: UDP-N-acetylmuramate + NADP+ <=> UDP-N-acetyl-3-(1-carboxyvinyl)-D-glucosamine + NADPH + H+ (R03192, EC 1.3.1.98). Catalysed by UDP-N-acetylmuramate dehydrogenase: Shew_0141.

ADP-LDmanHep biosynthesis, sedoheptulose-7P => ADP-LDmanHep (module M00064, complete in this genome):
1) Sedoheptulose 7-phosphate <=> D-glycero-beta-D-manno-Heptose 7-phosphate (R05645, EC 5.3.1.28). Catalysed by D-sedoheptulose 7-phosphate isomerase: Shew_0225.
2) D-glycero-beta-D-manno-Heptose 7-phosphate => D-glycero-beta-D-manno-Heptose 1,7-bisphosphate. ATP + D-glycero-beta-D-manno-Heptose 7-phosphate <=> ADP + D-glycero-beta-D-manno-Heptose 1,7-bisphosphate (R05646, EC 2.7.1.167). Catalysed by D-beta-D-heptose 7-phosphate kinase / D-beta-D-heptose 1-phosphate adenosyltransferase: Shew_0659.
3) D-glycero-beta-D-manno-Heptose 1,7-bisphosphate => D-glycero-beta-D-manno-Heptose 1-phosphate. D-glycero-beta-D-manno-Heptose 1,7-bisphosphate + H2O <=> D-glycero-beta-D-manno-Heptose 1-phosphate + Orthophosphate (R05647, EC 3.1.3.82). Catalysed by D-glycero-D-manno-heptose 1,7-bisphosphate phosphatase: Shew_2357.
4) D-glycero-beta-D-manno-Heptose 1-phosphate => ADP-D-glycero-beta-D-manno-heptose. ATP + D-glycero-beta-D-manno-Heptose 1-phosphate <=> Diphosphate + ADP-D-glycero-beta-D-manno-heptose (R05644, EC 2.7.7.70). Catalysed by D-beta-D-heptose 7-phosphate kinase / D-beta-D-heptose 1-phosphate adenosyltransferase: Shew_0659.
5) ADP-D-glycero-beta-D-manno-heptose <=> ADP-L-glycero-beta-D-manno-heptose (R05176, EC 5.1.3.20). Catalysed by ADP-L-glycero-D-manno-heptose 6-epimerase: Shew_3694.

CMP-KDO biosynthesis, ribulose-5P => CMP-KDO (module M00063, complete in this genome):
1) D-Ribulose 5-phosphate => D-Arabinose 5-phosphate. D-Arabinose 5-phosphate <=> D-Ribulose 5-phosphate (R01530, EC 5.3.1.13). Catalysed by arabinose-5-phosphate isomerase: Shew_3306.
2) D-Arabinose 5-phosphate => 3-Deoxy-D-manno-octulosonate 8-phosphate. 3-Deoxy-D-manno-octulosonate 8-phosphate + Orthophosphate <=> Phosphoenolpyruvate + D-Arabinose 5-phosphate + H2O (R03254, EC 2.5.1.55). Catalysed by 2-dehydro-3-deoxyphosphooctonate aldolase (KDO 8-P synthase): Shew_2904.
3) 3-Deoxy-D-manno-octulosonate 8-phosphate => 3-Deoxy-D-manno-octulosonate. 3-Deoxy-D-manno-octulosonate 8-phosphate + H2O <=> 3-Deoxy-D-manno-octulosonate + Orthophosphate (R03350, EC 3.1.3.45). Catalysed by 3-deoxy-D-manno-octulosonate 8-phosphate phosphatase (KDO 8-P phosphatase): Shew_3307.
4) 3-Deoxy-D-manno-octulosonate => CMP-3-deoxy-D-manno-octulosonate. CTP + 3-Deoxy-D-manno-octulosonate <=> Diphosphate + CMP-3-deoxy-D-manno-octulosonate (R03351, EC 2.7.7.38). Catalysed by 3-deoxy-manno-octulosonate cytidylyltransferase (CMP-KDO synthetase): Shew_1856.

dTDP-L-Rha biosynthesis, Glc-1P => dTDP-L-Rha (module M00793, complete in this genome):
1) D-Glucose 1-phosphate => dTDP-glucose. dTTP + D-Glucose 1-phosphate <=> Diphosphate + dTDP-glucose (R02328, EC 2.7.7.24). Catalysed by glucose-1-phosphate thymidylyltransferase: Shew_1402.
2) dTDP-glucose => dTDP-4-oxo-6-deoxy-D-glucose. dTDP-glucose <=> dTDP-4-oxo-6-deoxy-D-glucose + H2O (R06513, EC 4.2.1.46). Catalysed by dTDP-glucose 4,6-dehydratase: Shew_1401, Shew_3704.
3) dTDP-4-oxo-6-deoxy-D-glucose <=> dTDP-4-dehydro-beta-L-rhamnose (R06514, EC 5.1.3.13). Catalysed by dTDP-4-dehydrorhamnose 3,5-epimerase: Shew_1404, Shew_3703.
4) dTDP-4-dehydro-beta-L-rhamnose => dTDP-L-rhamnose. dTDP-L-rhamnose + NADP+ <=> dTDP-4-dehydro-beta-L-rhamnose + NADPH + H+ (R02777, EC 1.1.1.133). Catalysed by dTDP-4-dehydrorhamnose reductase: Shew_1403, Shew_3705.

UDP-MurNAc biosynthesis, anhMurNAc => UDP-MurNAc (module M00996, complete in this genome):
1) 1,6-Anhydro-N-acetyl-beta-muramate => N-Acetylmuramic acid 6-phosphate. ATP + 1,6-Anhydro-N-acetyl-beta-muramate + H2O <=> ADP + N-Acetylmuramic acid 6-phosphate (R12755, EC 2.7.1.170). Catalysed by anhydro-N-acetylmuramic acid kinase: Shew_1020.
2) N-Acetylmuramic acid 6-phosphate => N-Acetylmuramate. N-Acetylmuramic acid 6-phosphate + H2O <=> N-Acetylmuramate + Orthophosphate (R11785, EC 3.1.3.105). Catalysed by N-acetyl-D-muramate 6-phosphate phosphatase: Shew_1947.
3) N-Acetylmuramate => N-Acetylmuramic acid alpha-1-phosphate. N-Acetylmuramate + ATP <=> N-Acetylmuramic acid alpha-1-phosphate + ADP (R11024, EC 2.7.1.221). Catalysed by N-acetylmuramate 1-kinase: Shew_0883.
4) N-Acetylmuramic acid alpha-1-phosphate => UDP-N-acetylmuramate. N-Acetylmuramic acid alpha-1-phosphate + UTP <=> UDP-N-acetylmuramate + Diphosphate (R11025, EC 2.7.7.99). Catalysed by N-acetyl-alpha-D-muramate 1-phosphate uridylyltransferase: Shew_0884.

UDP-Gal biosynthesis, Gal => UDP-Gal (module M00554, complete in this genome):
1) alpha-D-Galactose => alpha-D-Galactose 1-phosphate. ATP + alpha-D-Galactose <=> ADP + alpha-D-Galactose 1-phosphate (R01092, EC 2.7.1.6). Catalysed by galactokinase: Shew_2287, Shew_3271.
2) alpha-D-Galactose 1-phosphate => UDP-alpha-D-galactose. UDP-glucose + alpha-D-Galactose 1-phosphate <=> D-Glucose 1-phosphate + UDP-alpha-D-galactose (R00955, EC 2.7.7.12). Catalysed by UDPglucose--hexose-1-phosphate uridylyltransferase: Shew_2288.

UDP-Glc biosynthesis, Glc => UDP-Glc (module M00549, partly present):
1) alpha-D-Glucose => alpha-D-Glucose 6-phosphate. Reaction R01786 or R02189. No gene is listed for this step.
2) alpha-D-Glucose 6-phosphate => D-Glucose 1-phosphate. D-Glucose 1-phosphate <=> alpha-D-Glucose 6-phosphate (R00959, EC 5.4.2.2). Catalysed by phosphoglucomutase: Shew_1922.
3) D-Glucose 1-phosphate => UDP-glucose. UTP + D-Glucose 1-phosphate <=> Diphosphate + UDP-glucose (R00289, EC 2.7.7.9). Catalysed by UTP--glucose-1-phosphate uridylyltransferase: Shew_1418, Shew_1434.

GDP-DDmanHep biosynthesis, sedoheptulose-7P => GDP-DDmanHep (module M01028, partly present):
1) Sedoheptulose 7-phosphate <=> D-glycero-alpha-D-manno-Heptose 7-phosphate (R09769, EC 5.3.1.28). Catalysed by D-sedoheptulose 7-phosphate isomerase: Shew_0225.
2) D-glycero-alpha-D-manno-Heptose 7-phosphate => D-glycero-alpha-D-manno-Heptose 1,7-bisphosphate. Reaction R09770. No gene is listed for this step.
3) D-glycero-alpha-D-manno-Heptose 1,7-bisphosphate => D-glycero-alpha-D-manno-Heptose 1-phosphate. D-glycero-alpha-D-manno-Heptose 1,7-bisphosphate + H2O <=> D-glycero-alpha-D-manno-Heptose 1-phosphate + Orthophosphate (R09771, EC 3.1.3.83). Catalysed by D-glycero-D-manno-heptose 1,7-bisphosphate phosphatase: Shew_2357.
4) D-glycero-alpha-D-manno-Heptose 1-phosphate => GDP-D-glycero-alpha-D-manno-heptose. Reaction R09772. No gene is listed for this step.

Further reactions:
- UDP-N-acetyl-alpha-D-glucosamine => UDP-2-acetamido-2,6-dideoxy-beta-L-arabino-hexos-4-ulose. UDP-N-acetyl-alpha-D-glucosamine <=> UDP-2-acetamido-2,6-dideoxy-beta-L-arabino-hexos-4-ulose + H2O (R09697, EC 4.2.1.115). Catalysed by UDP-N-acetylglucosamine 4,6-dehydratase: Shew_1318.
- D-Mannose 6-phosphate <=> D-Mannose 1-phosphate (R01818, EC 5.4.2.8). Catalysed by phosphomannomutase: Shew_2544.
- UDP-glucose <=> UDP-alpha-D-galactose (R00291, EC 5.1.3.2). Catalysed by UDP-glucose 4-epimerase: Shew_1433, Shew_2285, Shew_3111.
- D-Glucose 1-phosphate => ADP-glucose. ATP + D-Glucose 1-phosphate <=> Diphosphate + ADP-glucose (R00948, EC 2.7.7.27). Catalysed by glucose-1-phosphate adenylyltransferase: Shew_1171.
- alpha-D-Glucose 6-phosphate <=> D-Fructose 6-phosphate (R13199, EC 5.3.1.9). Catalysed by glucose-6-phosphate isomerase: Shew_1088.
- N-Acetyl-D-glucosamine => N-Acetyl-alpha-D-glucosamine 1-phosphate. N-Acetyl-D-glucosamine + ATP <=> N-Acetyl-alpha-D-glucosamine 1-phosphate + ADP (R08968, EC 2.7.1.162, 2.7.1.-). Catalysed by N-acetylmuramate 1-kinase: Shew_0883.
- D-Fructose => D-Fructose 6-phosphate. ATP + D-Fructose <=> ADP + D-Fructose 6-phosphate (R00760, EC 2.7.1.4). Catalysed by fructokinase: Shew_1428.

Modules complete in this genome:
- CMP-KDO biosynthesis, ribulose-5P => CMP-KDO (M00063)
- ADP-LDmanHep biosynthesis, sedoheptulose-7P => ADP-LDmanHep (M00064)
- UDP-Gal biosynthesis, Gal => UDP-Gal (M00554)
- dTDP-L-Rha biosynthesis, Glc-1P => dTDP-L-Rha (M00793)
- UDP-GlcNAc biosynthesis, prokaryotes, Fru-6P => UDP-GlcNAc (M00909)
- UDP-MurNAc biosynthesis, Fru-6P => UDP-MurNAc (M00995)
- UDP-MurNAc biosynthesis, anhMurNAc => UDP-MurNAc (M00996)
